Pathway: One carbon pool by folate - Bifidobacterium breve 12L
KEGG pathway bbre00670
Organism: Bifidobacterium breve 12L (Prokaryotes > Bacteria > Actinomycetota > Bifidobacterium)
Projected from a reference pathway through KEGG orthologs, so not all of it need apply to this organism.
Class: Metabolism > Metabolism of cofactors and vitamins

[C1-unit interconversion, prokaryotes (module M00140, partly present)]
1) Tetrahydrofolate <=> 5,10-Methylenetetrahydrofolate. Reaction R00945. No gene is listed for this step.
2) 5,10-Methylenetetrahydrofolate <=> 5,10-Methenyltetrahydrofolate. 5,10-Methylenetetrahydrofolate + NADP+ <=> 5,10-Methenyltetrahydrofolate + NADPH (R01220, EC 1.5.1.5). Catalysed by methylenetetrahydrofolate dehydrogenase (NADP+) / methenyltetrahydrofolate cyclohydrolase: B12L_0676.
3) 5,10-Methenyltetrahydrofolate <=> 10-Formyltetrahydrofolate. 5,10-Methenyltetrahydrofolate + H2O <=> 10-Formyltetrahydrofolate + H+ (R01655, EC 3.5.4.9). Catalysed by methylenetetrahydrofolate dehydrogenase (NADP+) / methenyltetrahydrofolate cyclohydrolase: B12L_0676.
4) 10-Formyltetrahydrofolate <=> Tetrahydrofolate. Tetrahydrofolate + Formate + ATP <=> ADP + Orthophosphate + 10-Formyltetrahydrofolate (R00943, EC 6.3.4.3). Catalysed by formate--tetrahydrofolate ligase: B12L_0171.

[Further reactions]
5,10-Methylenetetrahydrofolate <=> Dihydrofolate. dUMP + 5,10-Methylenetetrahydrofolate <=> Dihydrofolate + dTMP (R02101, EC 2.1.1.45). Catalysed by thymidylate synthase: B12L_1492.
Dihydrofolate <=> Tetrahydrofolate. Tetrahydrofolate + NAD+ <=> Dihydrofolate + NADH + H+ (R00936, EC 1.5.1.3). Catalysed by dihydrofolate reductase: B12L_1491.
Dihydrofolate <=> Tetrahydrofolate. Tetrahydrofolate + NADP+ <=> Dihydrofolate + NADPH + H+ (R00939, EC 1.5.1.3). Catalysed by dihydrofolate reductase: B12L_1491.
5,10-Methylenetetrahydrofolate => 5-Methyltetrahydrofolate. 5-Methyltetrahydrofolate + NAD+ <=> 5,10-Methylenetetrahydrofolate + NADH + H+ (R07168, EC 1.5.1.54). Catalysed by methylenetetrahydrofolate reductase (NADH): metF (B12L_0889).
Folinic acid => 5,10-Methenyltetrahydrofolate. ATP + Folinic acid + H+ <=> ADP + Orthophosphate + 5,10-Methenyltetrahydrofolate (R02301, EC 6.3.3.2). Catalysed by 5-formyltetrahydrofolate cyclo-ligase: B12L_1608.
10-Formyltetrahydrofolate => Tetrahydrofolate. L-Methionyl-tRNA + 10-Formyltetrahydrofolate <=> Tetrahydrofolate + N-Formylmethionyl-tRNA (R03940, EC 2.1.2.9). Catalysed by methionyl-tRNA formyltransferase: fmt (B12L_1337).
10-Formyltetrahydrofolate <=> Tetrahydrofolate. 10-Formyltetrahydrofolate + 1-(5'-Phosphoribosyl)-5-amino-4-imidazolecarboxamide <=> Tetrahydrofolate + 1-(5'-Phosphoribosyl)-5-formamido-4-imidazolecarboxamide (R04560, EC 2.1.2.3). Catalysed by phosphoribosylaminoimidazolecarboxamide formyltransferase / IMP cyclohydrolase: purH (B12L_0940).
Folate => Tetrahydrofolate. Tetrahydrofolate + 2 NAD+ <=> Folate + 2 NADH + 2 H+ (R00937, EC 1.5.1.3). Catalysed by dihydrofolate reductase: B12L_1491.
Folate => Tetrahydrofolate. Tetrahydrofolate + 2 NADP+ <=> Folate + 2 NADPH + 2 H+ (R00940, EC 1.5.1.3). Catalysed by dihydrofolate reductase: B12L_1491.
Folate <=> Dihydrofolate. Dihydrofolate + NAD+ <=> Folate + NADH + H+ (R02235, EC 1.5.1.3). Catalysed by dihydrofolate reductase: B12L_1491.
Folate <=> Dihydrofolate. Dihydrofolate + NADP+ <=> Folate + NADPH + H+ (R02236, EC 1.5.1.3). Catalysed by dihydrofolate reductase: B12L_1491.
